One subsystem of Lactobacillus plantarum strain RI-393 (Tjmoutinho/Lactobacillus), a genome-scale metabolic model of Lactiplantibacillus plantarum: 21 reactions and 28 genes.
The model file names no subsystems; reactions are grouped by the subsystem or pathway that their identifiers have in BiGG, VMH, KEGG or MetaCyc, so a group may be only a fragment of its pathway.

- ATP + L-Aspartate <-> ADP + 4-Phospho-L-aspartate in the cytosol. ATP:L-aspartate 4-phosphotransferase (EC 2.7.2.4), encoded by (1590_._620_._peg_._383 or 1590_._620_._peg_._406) or 1590_._620_._peg_._987.
- NADPH + H+ + 4-Phospho-L-aspartate -> NADP + Phosphate + L-Aspartate4-semialdehyde in the cytosol. L-Aspartate-4-semialdehyde:NADP+ oxidoreductase (phosphorylating) (EC 1.2.1.11), encoded by 1590_._620_._peg_._1621 or 1590_._620_._peg_._1621.
- NAD + L-Homoserine <-> NADH + H+ + L-Aspartate4-semialdehyde in the cytosol. L-Homoserine:NAD+ oxidoreductase (EC 1.1.1.3), encoded by (1590_._620_._peg_._1649 or 1590_._620_._peg_._19) or (1590_._620_._peg_._1649 or 1590_._620_._peg_._19).
- NADP + L-Homoserine <-> NADPH + H+ + L-Aspartate4-semialdehyde in the cytosol. L-Homoserine:NADP+ oxidoreductase (EC 1.1.1.3), encoded by (1590_._620_._peg_._1649 or 1590_._620_._peg_._19) or (1590_._620_._peg_._1649 or 1590_._620_._peg_._19).
- ATP + Glycerate <-> ADP + H+ + 3-Phosphoglycerate in the cytosol. ATP:(R)-glycerate 3-phosphotransferase (EC 2.7.1.31), encoded by 1590_._620_._peg_._2477.
- NAD + 3-Phosphoglycerate <-> NADH + H+ + 3-Phosphonooxypyruvate in the cytosol. 3-Phospho-D-glycerate:NAD+ 2-oxidoreductase (EC 1.1.1.95), encoded by 1590_._620_._peg_._186 or 1590_._620_._peg_._695.
- 2-Oxoglutarate + phosphoserine <-> L-Glutamate + 3-Phosphonooxypyruvate in the cytosol. 3-Phosphoserine:2-oxoglutarate aminotransferase (EC 2.6.1.52), encoded by 1590_._620_._peg_._694.
- NADP + Glycerate <-> NADPH + H+ + Hydroxypyruvate in the cytosol. D-Glycerate:NADP+ 2-oxidoreductase (EC 1.1.1.79, 1.1.1.81), encoded by 1590_._620_._peg_._1243 or 1590_._620_._peg_._1243.
- NAD + Glycerate <-> NADH + H+ + Hydroxypyruvate in the cytosol. D-Glycerate:NAD+ 2-oxidoreductase (EC 1.1.1.26, 1.1.1.29, 1.1.1.81), encoded by 1590_._620_._peg_._1243 or 1590_._620_._peg_._1243 or 1590_._620_._peg_._1243.
- ATP + L-Homoserine <-> ADP + H+ + O-Phospho-L-homoserine in the cytosol. ATP:L-homoserine O-phosphotransferase (EC 2.7.1.39), encoded by 1590_._620_._peg_._20.
- H2O + O-Phospho-L-homoserine -> Phosphate + L-Threonine in the cytosol. O-phospho-L-homoserine phosphate-lyase (adding water;L-threonine-forming) (EC 4.2.3.1, 4.2.99.2), encoded by 1590_._620_._peg_._213.
- Glycine + L-Arginine <-> Ornithine + Glycocyamine in the cytosol. L-Arginine:glycine amidinotransferase (EC 2.1.4.1), encoded by 1590_._620_._peg_._783.
- NADP + Choline <-> NADPH + H+ + Betaine aldehyde in the cytosol. rxn12191 (EC 1.1.1.-, 1.1.1.1), encoded by 1590_._620_._peg_._123 or 1590_._620_._peg_._1433 or 1590_._620_._peg_._1870 or 1590_._620_._peg_._319 or 1590_._620_._peg_._3275.
- NAD + Choline <-> NADH + H+ + Betaine aldehyde in the cytosol. choline dehydrogenase (EC 1.1.1.1), encoded by 1590_._620_._peg_._123 or 1590_._620_._peg_._1433 or 1590_._620_._peg_._1870 or 1590_._620_._peg_._319 or 1590_._620_._peg_._3275.
- H2O + Cystathionine -> NH3 + L-Cysteine + 2-Oxobutyrate in the cytosol. L-cystathionine cysteine-lyase (deaminating; 2-oxobutanoate-forming) (EC 4.4.1.1), encoded by 1590_._620_._peg_._655.
- L-Serine + H+ + H2S <-> H2O + L-Cysteine in the cytosol. L-serine hydro-lyase (adding hydrogen sulfide, L-cysteine-forming) (EC 4.2.1.22), encoded by 1590_._620_._peg_._654.
- D-Serine -> NH3 + Pyruvate in the cytosol. D-serine ammonia-lyase (EC 4.3.1.18), encoded by 1590_._620_._peg_._198.
- L-Serine -> NH3 + Pyruvate in the cytosol. L-serine ammonia-lyase (EC 4.2.1.13, 4.3.1.17, 4.3.1.19), encoded by 1590_._620_._peg_._962 and 1590_._620_._peg_._963.
- H2O + Glycine + 5-10-Methylenetetrahydrofolate <-> L-Serine + Tetrahydrofolate in the cytosol. 5,10-Methylenetetrahydrofolate:glycine hydroxymethyltransferase (EC 2.1.2.1), encoded by 1590_._620_._peg_._1801.
- L-Serine + Indoleglycerol phosphate -> H2O + L-Tryptophan + Glyceraldehyde3-phosphate in the cytosol. L-serine hydro-lyase [adding 1-C-(indol-3-yl)glycerol 3-phosphate; L-tryptophan and glyceraldehyde-3-phosphate-forming] (EC 4.2.1.20), encoded by 1590_._620_._peg_._1426 and 1590_._620_._peg_._1427.
- Tetrahydrofolate + S-Aminomethyldihydrolipoylprotein -> NH3 + 5-10-Methylenetetrahydrofolate + Dihydrolipolprotein in the cytosol. S-aminomethyldihydrolipoylprotein:(6S)-tetrahydrofolate aminomethyltransferase (ammonia-forming) (EC 2.1.2.10), encoded by 1590_._620_._peg_._615.

Subsystem: Glycine, serine and threonine metabolism